One subsystem of BW25113 (Rodri-rf/Metabolic_engineering_weird_tests), a genome-scale metabolic model of Escherichia coli str. K-12 substr. MG1655: 23 reactions and 36 genes.
The model file names no subsystems; reactions are grouped by the subsystem or pathway that their identifiers have in BiGG, VMH, KEGG or MetaCyc, so a group may be only a fragment of its pathway.

reaction | equation | compartment | EC | gene rule | PMID
Enolase | D-Glycerate 2-phosphate ⇌ H2O + Phosphoenolpyruvate | cytosol | 4.2.1.11 | eno [b2779] | -
Pyruvate kinase | ADP + H+ + Phosphoenolpyruvate → ATP + Pyruvate | cytosol | 2.7.1.40 | pykA [b1854] or pykF [b1676] | -
Phosphoenolpyruvate synthase | ATP + H2O + Pyruvate → AMP + 2 H+ + Phosphoenolpyruvate + Phosphate | cytosol | 2.7.9.2 | ppsA [b1702] | -
Pyruvate dehydrogenase | CoA + NAD+ + Pyruvate → Acetyl-CoA + CO2 + NADH | cytosol | 1.8.1.4, 1.2.1.51, 1.2.4.1, 2.3.1.12 | aceF [b0115] and lpd [b0116] and aceE [b0114] | -
Glucose-1-phosphatase | D-Glucose 1-phosphate + H2O → D-Glucose + Phosphate | periplasm | 3.1.3.10 | agp [b1002] or phoA [b0383] | -
Phosphoglycerate mutase | D-Glycerate 2-phosphate ⇌ 3-Phospho-D-glycerate | cytosol | 5.4.2.1, 5.4.2.11, 5.4.2.12 | gpmA [b0755] or gpmM [b3612] | -
Phosphoglycerate kinase | 3-Phospho-D-glycerate + ATP ⇌ 3-Phospho-D-glyceroyl phosphate + ADP | cytosol | 2.7.2.3 | pgk [b2926] | -
Glyceraldehyde-3-phosphate dehydrogenase | Glyceraldehyde 3-phosphate + NAD+ + Phosphate ⇌ 3-Phospho-D-glyceroyl phosphate + H+ + NADH | cytosol | 1.2.1.12, 1.2.1.59 | gapA [b1779] | -
Fructose-bisphosphatase | D-Fructose 1,6-bisphosphate + H2O → D-Fructose 6-phosphate + Phosphate | cytosol | 3.1.3.11 | fbp [b4232] or glpX [b3925] or yggF [b2930] or yidA [b3697] | -
Glucose-6-phosphate isomerase | D-Glucose 6-phosphate ⇌ D-Fructose 6-phosphate | cytosol | 5.3.1.9 | pgi [b4025] | -
Fructose 6-phosphate aldolase | D-Fructose 6-phosphate ⇌ Dihydroxyacetone + Glyceraldehyde 3-phosphate | cytosol | 4.1.2 | fsaA [b0825] or fsaB [b3946] | -
Fructose-bisphosphate aldolase | D-Fructose 1,6-bisphosphate ⇌ Dihydroxyacetone phosphate + Glyceraldehyde 3-phosphate | cytosol | 4.1.2.13 | fbaA [b2925] or fbaB [b2097] | -
Triose-phosphate isomerase | Dihydroxyacetone phosphate ⇌ Glyceraldehyde 3-phosphate | cytosol | 5.3.1.1 | tpiA [b3919] | -
Phosphofructokinase | ATP + D-Fructose 6-phosphate → ADP + D-Fructose 1,6-bisphosphate + H+ | cytosol | 2.7.1.11 | pfkA [b3916] or pfkB [b1723] | -
Glucose-1-phosphate adenylyltransferase | ATP + D-Glucose 1-phosphate + H+ → ADPglucose + Diphosphate | cytosol | 2.7.7.27 | glgC [b3430] | -
Glycogen synthase (ADPGlc) | ADPglucose → ADP + Glycogen + H+ | cytosol | 2.4.1.21 | glgA [b3429] | -
Glycogen phosphorylase | Glycogen + Phosphate → D-Glucose 1-phosphate | cytosol | - | glgP [b3428] or malP [b3417] | -
Glucose-1-phosphatase | D-Glucose 1-phosphate + H2O → D-Glucose + Phosphate | cytosol | 3.1.3.10 | hxpA [b2293] or yihX [b3885] or yidA [b3697] | -
Hexokinase (D-glucose:ATP) | ATP + D-Glucose → ADP + D-Glucose 6-phosphate + H+ | cytosol | 2.7.1.1, 2.7.1.2 | glk [b2388] | -
Glucose-6-phosphate phosphatase | D-Glucose 6-phosphate + H2O → D-Glucose + Phosphate | cytosol | 3.1.3.9, 3.1.3.58 | ybiV [b0822] or yigL [b3826] or hxpA [b2293] | -
1,4-alpha-glucan branching enzyme (glycogen -> bglycogen) | Glycogen → Branching glycogen | cytosol | 2.4.1.18 | glgB [b3432] | -
Glycogen phosphorylase | Branching glycogen + Phosphate → D-Glucose 1-phosphate | cytosol | 2.4.1.1 | malP [b3417] or glgP [b3428] | -
Glycogen debranching enzyme (bglycogen -> glycogen) | Branching glycogen → Glycogen | cytosol | 2.4.1.18 | glgX [b3431] | -

Genes: fbp, glpX, yggF, yidA, glgC, pykA, pykF, hxpA, yihX, eno, fbaA, fbaB, ppsA, pgi, pgk, glgA, glgP, malP, fsaA, fsaB, gapA, glk, glgB, aceF, lpd, aceE, ybiV, yigL, agp, phoA, pfkA, pfkB, gpmA, gpmM, tpiA, glgX

Subsystem: Glycolysis / Gluconeogenesis